1314.999 (emmamglass/PATHGENN): Porphyrin and chlorophyll metabolism
Organism: Streptococcus pyogenes
5 reactions and 9 genes.
The model file names no subsystems; reactions are grouped by the subsystem or pathway that their identifiers have in BiGG, VMH, KEGG or MetaCyc, so a group may be only a fragment of its pathway.
The model names genes by KEGG entries, such as mete:tca_00754. These are probably homologs, not this organism's own genes.

- 4 L-Glutamine + Adenosyl cobyrinate diamide + 4 H2O + 4 ATP ⇌ Adenosylcobyric acid + 4 ADP + 4 Phosphate + 4 L-Glutamate + 4 H+ in the cytosol. adenosylcobyric acid synthase (glutamine-hydrolysing) (EC 6.3.5.10), encoded by mete:tca_00754.
- CoproporphyrinogenIII + 2 S-Adenosyl-L-methionine ⇌ 2 L-Methionine + ProtoporphyrinogenIX + 2 5'-Deoxyadenosine + 2 CO2 in the cytosol. Coproporphyrinogen-Iii:S-Adenosyl-L-Methionine Oxidoreductase(Decarboxylating) (EC 1.3.98.3, 1.3.99.22), encoded by bwh:A9C19_05950.
- Cobalt-precorrin 5B + S-Adenosyl-L-methionine ⇌ Cobalt-precorrin 6 + S-Adenosyl-homocysteine + H+ in the cytosol. S-Adenosyl-L-Methionine:Cobalt-Precorrin-5B (C1)-Methyltransferase (EC 2.1.1.195), encoded by fpr:FP2_02770 or pth:PTH_0951 or fpra:CG447_11805 or fpa:FPR_29210.
- Co2+ + Sirohydrochlorin ⇌ Cobalt-precorrin 2 + 2 H+ in the cytosol. Anaerobic Cobalt Chelatase (EC 4.99.1.3), encoded by kal:KALB_1452.
- Dimethylbenzimidazole + Nicotinate ribonucleotide ⇌ alpha-Ribazole 5'-phosphate + H+ + Niacin in the cytosol. CobT (EC 2.4.2.21), encoded by bpsa:BBU_1201 or bpl:BURPS1106A_1037.

Genes: mete:tca_00754, bwh:A9C19_05950, fpr:FP2_02770, pth:PTH_0951, fpra:CG447_11805, fpa:FPR_29210, kal:KALB_1452, bpsa:BBU_1201, bpl:BURPS1106A_1037